One carbon pool by folate in Staphylococcus epidermidis RP62A
Subsystem of 176279.9 (emmamglass/Bacterial_Pathogens_GENRE_Database), a genome-scale metabolic model of Staphylococcus epidermidis RP62A. It holds 13 reactions and 11 genes.
The model file names no subsystems; reactions are grouped by the subsystem or pathway that their identifiers have in BiGG, VMH, KEGG or MetaCyc, so a group may be only a fragment of its pathway.
Gene identifiers with a prefix, such as rum:CK1_06990, appear to be sequence matches in KEGG and can belong to other species.

- ATP + 5-Formyltetrahydrofolate => 5-10-Methenyltetrahydrofolate + ADP + Phosphate in the cytosol. 5-Formyltetrahydrofolate Cyclo-Ligase (EC 6.3.3.2), encoded by rum:CK1_06990 or ser:SERP1115.
- H+ + 10-Formyltetrahydrofolate <=> H2O + 5-10-Methenyltetrahydrofolate in the cytosol. Methenyltetrahydrofolate Cyclohydrolase (EC 3.5.4.9), encoded by ser:SERP0648.
- NADPH + 5-10-Methenyltetrahydrofolate <=> NADP + 5-10-Methylenetetrahydrofolate in the cytosol. Methylenetetrahydrofolate Dehydrogenase (Nadp+) (EC 1.5.1.5), encoded by ser:SERP0648.
- 2 H+ + Tetrahydrofolate + N-Formyl-GAR <=> H2O + 5-10-Methenyltetrahydrofolate + GAR in the cytosol. N2-Formyl-N1-(5-phospho-D-ribosyl)glycinamide formyltransferase (EC 2.1.2.2), encoded by ser:SERP0657.
- H+ + 5-Formyltetrahydrofolate => H2O + 5-10-Methenyltetrahydrofolate in the cytosol. RXN-6321 (EC 2.1.2.10), encoded by ser:SERP1102.
- L-Methionyl-tRNA + 10-Formyltetrahydrofolate <=> N-Formylmethionyl-tRNA + H+ + Tetrahydrofolate in the cytosol. 10-Formyltetrahydrofolate:L-methionyl-tRNA N-formyltransferase (EC 2.1.2.9), encoded by ean:Eab7_1776 or tmr:Tmar_0918 or ser:SERP0782.
- Folate + 2 NADPH + 2 H+ <=> 2 NADP + Tetrahydrofolate in the cytosol. 5,6,7,8-Tetrahydrofolate:Nadp+ Oxidoreductase (EC 1.5.1.3), encoded by ser:SERP1002 or suk:SAA6008_01970.
- NADP + Tetrahydrofolate <=> NADPH + H+ + Dihydrofolate in the cytosol. 5,6,7,8-tetrahydrofolate:NADP+ oxidoreductase (EC 1.5.1.3), encoded by ser:SERP1002 or suk:SAA6008_01970.
- NAD + Dihydrofolate <=> NADH + H+ + Folate in the cytosol. Dihydrofolate:NAD+ oxidoreductase (EC 1.5.1.3), encoded by ser:SERP1002 or suk:SAA6008_01970.
- 2 NAD + Tetrahydrofolate <=> 2 NADH + 2 H+ + Folate in the cytosol. 5,6,7,8-Tetrahydrofolate:NAD+ oxidoreductase (EC 1.5.1.3), encoded by ser:SERP1002 or suk:SAA6008_01970.
- NADP + Dihydrofolate <=> NADPH + H+ + Folate in the cytosol. Dihydrofolate:NADP+ oxidoreductase (EC 1.5.1.3), encoded by ser:SERP1002 or suk:SAA6008_01970.
- NADH + H+ + Dihydrofolate <=> NAD + Tetrahydrofolate in the cytosol. 5,6,7,8-Tetrahydrofolate:NAD+ oxidoreductase (EC 1.5.1.3), encoded by ser:SERP1002 or suk:SAA6008_01970.
- ATP + Formate + Tetrahydrofolate <=> ADP + Phosphate + 10-Formyltetrahydrofolate in the cytosol. Formate--Tetrahydrofolate Ligase (EC 6.3.4.3), encoded by ser:SERP1295.